A KEGG organism pathway
Organism: Girardinichthys multiradiatus (darkedged splitfin) (Eukaryotes > Animals > Fishes > other Teleostei) (part 7 of 14)
Genes are placed on KEGG's reference pathway by orthology. The organism may not use every step.

Reaction sequence 104 (genes listed for only part of it)
(3) Corticosterone <=> 18-Hydroxycorticosterone. Reaction R03262. No gene is listed for this step.
(4) 18-Hydroxycorticosterone <=> Aldosterone. Reaction R03263. No gene is listed for this step.

Reaction sequence 105 (genes listed for only part of it)
(1) Cholic acid <=> Choloyl-CoA. Reaction R02794. No gene is listed for this step.
(2) Choloyl-CoA <=> Taurocholate. Choloyl-CoA + Taurine <=> CoA + Taurocholate (R03720, EC 2.3.1.65). Catalysed by bile acid-CoA:amino acid N-acyltransferase: 124856113.
(3) From the product of step 1: Choloyl-CoA <=> Glycocholate. Choloyl-CoA + Glycine <=> CoA + Glycocholate (R03718, EC 2.3.1.65). Catalysed by bile acid-CoA:amino acid N-acyltransferase: 124856113.

Reaction sequence 106 (genes listed for only part of it)
(1) Phosphatidate <=> CDP-diacylglycerol. CTP + Phosphatidate <=> Diphosphate + CDP-diacylglycerol (R01799, EC 2.7.7.41). Catalysed by phosphatidate cytidylyltransferase: cds2 (124877137), cds1 (124877460).
(2) CDP-diacylglycerol <=> Phosphatidylserine. Reaction R01800. No gene is listed for this step.
(3) Phosphatidylserine <=> Phosphatidylethanolamine. Phosphatidylserine <=> Phosphatidylethanolamine + CO2 (R02055, EC 4.1.1.65). Catalysed by phosphatidylserine decarboxylase: pisd (124872880).

Reaction sequence 107 (genes listed for only part of it)
(1) myo-Inositol <=> D-Glucuronate. myo-Inositol + Oxygen <=> D-Glucuronate + H2O (R01184, EC 1.13.99.1). Catalysed by inositol oxygenase: miox (124884305).
(2) D-Glucuronate <=> D-Glucuronate 1-phosphate. ATP + D-Glucuronate <=> ADP + D-Glucuronate 1-phosphate (R01476, EC 2.7.1.43). Catalysed by glucuronokinase: 124883490.
(3) D-Glucuronate 1-phosphate <=> UDP-glucuronate. Reaction R01381. No gene is listed for this step.

Further reactions
Obtusifoliol <=> 4alpha-Methyl-5alpha-ergosta-8,14,24(28)-trien-3beta-ol. Obtusifoliol + 3 [Reduced NADPH---hemoprotein reductase] + 3 Oxygen <=> 4alpha-Methyl-5alpha-ergosta-8,14,24(28)-trien-3beta-ol + Formate + 3 [Oxidized NADPH---hemoprotein reductase] + 4 H2O (R05731, EC 1.14.14.154). Catalysed by sterol 14alpha-demethylase: cyp51a1.
4alpha-Methyl-5alpha-ergosta-8,14,24(28)-trien-3beta-ol <=> 4alpha-Methylfecosterol. 4alpha-Methyl-5alpha-ergosta-8,14,24(28)-trien-3beta-ol + NADPH + H+ <=> 4alpha-Methylfecosterol + NADP+ (R07483, EC 1.3.1.70). Catalysed by Delta14-sterol reductase: tm7sf2.
4alpha-Methylfecosterol <=> 24-Methylenelophenol (R07484, EC 5.3.3.5). Catalysed by cholestenol Delta-isomerase: 124865778.
Delta7-Avenasterol <=> 5-Dehydroavenasterol. Delta7-Avenasterol + 2 Ferrocytochrome b5 + Oxygen + 2 H+ <=> 5-Dehydroavenasterol + 2 Ferricytochrome b5 + 2 H2O (R07486, EC 1.14.19.20). Catalysed by Delta7-sterol 5-desaturase: sc5d.
5-Dehydroavenasterol <=> Isofucosterol (R07487, EC 1.3.1.21). Catalysed by 7-dehydrocholesterol reductase: dhcr7.
Isofucosterol <=> beta-Sitosterol. Isofucosterol + NADPH + H+ <=> beta-Sitosterol + NADP+ (R07488, EC 1.3.1.-). Catalysed by Delta24-sterol reductase: dhcr24.
Episterol <=> 5-Dehydroepisterol. Episterol + 2 Ferrocytochrome b5 + Oxygen + 2 H+ <=> 5-Dehydroepisterol + 2 Ferricytochrome b5 + 2 H2O (R07491, EC 1.14.19.20). Catalysed by Delta7-sterol 5-desaturase: sc5d.
5-Dehydroepisterol <=> 24-Methylenecholesterol (R07492, EC 1.3.1.21). Catalysed by 7-dehydrocholesterol reductase: dhcr7.
24-Methylenecholesterol <=> Campesterol. 24-Methylenecholesterol + NADPH + H+ <=> Campesterol + NADP+ (R07493, EC 1.3.1.-). Catalysed by Delta24-sterol reductase: dhcr24.
(3S)-Citramalyl-CoA <=> Acetyl-CoA + Pyruvate (R00237, EC 4.1.3.25). Catalysed by (S)-citramalyl-CoA lyase: clybl (124871491).
OPC8-CoA <=> trans-2-Enoyl-OPC8-CoA. OPC8-CoA + FAD <=> trans-2-Enoyl-OPC8-CoA + FADH2 (R07888, EC 1.3.3.6). Catalysed by acyl-CoA oxidase: acox1, acox3.
3-Oxo-OPC8-CoA <=> OPC6-CoA. OPC6-CoA + Acetyl-CoA <=> CoA + 3-Oxo-OPC8-CoA (R07891, EC 2.3.1.16). Catalysed by acetyl-CoA acyltransferase 1: acaa1.
OPC6-CoA <=> trans-2-Enoyl-OPC6-CoA. OPC6-CoA + FAD <=> trans-2-Enoyl-OPC6-CoA + FADH2 (R07892, EC 1.3.3.6). Catalysed by acyl-CoA oxidase: acox1, acox3.
3-Oxo-OPC6-CoA <=> OPC4-CoA. OPC4-CoA + Acetyl-CoA <=> CoA + 3-Oxo-OPC6-CoA (R07895, EC 2.3.1.16). Catalysed by acetyl-CoA acyltransferase 1: acaa1.
OPC4-CoA <=> trans-2-Enoyl-OPC4-CoA. OPC4-CoA + FAD <=> trans-2-Enoyl-OPC4-CoA + FADH2 (R07896, EC 1.3.3.6). Catalysed by acyl-CoA oxidase: acox1, acox3.
3-Oxo-OPC4-CoA <=> (+)-7-Isojasmonic acid CoA. (+)-7-Isojasmonic acid CoA + Acetyl-CoA <=> CoA + 3-Oxo-OPC4-CoA (R07899, EC 2.3.1.16). Catalysed by acetyl-CoA acyltransferase 1: acaa1.
Pyruvate <=> Oxaloacetate. ATP + Pyruvate + HCO3- <=> ADP + Orthophosphate + Oxaloacetate (R00344, EC 6.4.1.1). Catalysed by pyruvate carboxylase: pcxb (124880941).
Citrate <=> Acetyl-CoA. ATP + Citrate + CoA <=> ADP + Orthophosphate + Acetyl-CoA + Oxaloacetate (R00352, EC 2.3.3.8). Catalysed by ATP citrate (pro-S)-lyase: 124863465, 124864171, aclyb (124875461).
(2S)-Ethylmalonyl-CoA <=> (2R)-Ethylmalonyl-CoA (R09979, EC 5.1.99.1). Catalysed by methylmalonyl-CoA/ethylmalonyl-CoA epimerase: mcee.
2-Oxoglutarate <=> L-Glutamate. L-Glutamate + NADP+ + H2O <=> 2-Oxoglutarate + Ammonia + NADPH + H+ (R00248, EC 1.4.1.3). Catalysed by glutamate dehydrogenase (NAD(P)+): 124858798, 124875628, 124875629.
D-Erythrose 4-phosphate + Glycerone phosphate <=> Sedoheptulose 1,7-bisphosphate. Sedoheptulose 1,7-bisphosphate <=> Glycerone phosphate + D-Erythrose 4-phosphate (R01829, EC 4.1.2.13). Catalysed by fructose-bisphosphate aldolase, class I: aldob, aldoab, aldocb, aldoca.
3-Methyl-2-oxobutanoic acid <=> L-Valine. L-Valine + 2-Oxoglutarate <=> 3-Methyl-2-oxobutanoic acid + L-Glutamate (R01214, EC 2.6.1.42). Catalysed by branched-chain amino acid aminotransferase: 124862622, 124864193, bcat1.
(S)-3-Methyl-2-oxopentanoic acid <=> L-Isoleucine. L-Isoleucine + 2-Oxoglutarate <=> (S)-3-Methyl-2-oxopentanoic acid + L-Glutamate (R02199, EC 2.6.1.42). Catalysed by branched-chain amino acid aminotransferase: 124862622, 124864193, bcat1.
D-Glycerate <=> 2-Phospho-D-glycerate. D-Glycerate + ATP <=> 2-Phospho-D-glycerate + ADP (R08572, EC 2.7.1.165). Catalysed by glycerate 2-kinase: glyctk (124856523).
L-Glutamate <=> L-Glutamyl-tRNA(Glu). tRNA(Glu) + L-Glutamate + ATP <=> L-Glutamyl-tRNA(Glu) + Diphosphate + AMP (R05578, EC 6.1.1.17). Catalysed by glutamyl-tRNA synthetase: ears2 (124867894); bifunctional glutamyl/prolyl-tRNA synthetase: eprs1 (124867150).
Malonyl-[acp] methyl ester <=> 3-Ketoglutaryl-[acp] methyl ester. Malonyl-[acp] methyl ester + Malonyl-[acyl-carrier protein] <=> 3-Ketoglutaryl-[acp] methyl ester + CO2 + Acyl-carrier protein (R10115, EC 2.3.1.179). Catalysed by 3-oxoacyl-[acyl-carrier-protein] synthase II: oxsm.
Glutaryl-[acp] methyl ester <=> 3-Ketopimeloyl-[acp] methyl ester. Glutaryl-[acp] methyl ester + Malonyl-[acyl-carrier protein] <=> 3-Ketopimeloyl-[acp] methyl ester + CO2 + Acyl-carrier protein (R10119, EC 2.3.1.179). Catalysed by 3-oxoacyl-[acyl-carrier-protein] synthase II: oxsm.
alpha-D-Sedoheptulopyranose 7-phosphate <=> 2-epi-5-epi-Valiolone. alpha-D-Sedoheptulopyranose 7-phosphate <=> 2-epi-5-epi-Valiolone + Orthophosphate (R10937, EC 4.2.3.152). Catalysed by 2-epi-5-epi-valiolone synthase: eevs (124857126).
Dodecanoyl-[acyl-carrier protein] <=> Dodecanoic acid. Dodecanoyl-[acyl-carrier protein] + H2O <=> Acyl-carrier protein + Dodecanoic acid (R04014, EC 3.1.2.21). Catalysed by medium-chain acyl-[acyl-carrier-protein] hydrolase: olah (124879812).
Uridine <=> alpha-D-Ribose 1-phosphate. Uridine + Orthophosphate <=> Uracil + alpha-D-Ribose 1-phosphate (R01876, EC 2.4.2.3). Catalysed by uridine phosphorylase: upp1 (124865723), upp2 (124870801).
Riboflavin <=> FMN. ATP + Riboflavin <=> ADP + FMN (R00549, EC 2.7.1.26). Catalysed by riboflavin kinase: rfk (124877299).
FMN <=> FAD. ATP + FMN <=> Diphosphate + FAD (R00161, EC 2.7.7.2). Catalysed by FAD synthetase: flad1 (124866308).
5-Methoxy-2-methyl-3-(all-trans-polyprenyl)benzene-1,4-diol <=> 3-Demethylubiquinol. 5-Methoxy-2-methyl-3-(all-trans-polyprenyl)benzene-1,4-diol + Reduced acceptor + Oxygen <=> 3-Demethylubiquinol + Acceptor + H2O (R12067, EC 1.14.99.60). Catalysed by 3-demethoxyubiquinol 3-hydroxylase: coq7.
L-Cystathionine <=> L-Homocysteine. L-Cystathionine + H2O <=> L-Homocysteine + Ammonia + Pyruvate (R01286, EC 4.4.1.13). Catalysed by kynurenine---oxoglutarate transaminase / cysteine-S-conjugate beta-lyase / glutamine---phenylpyruvate transaminase: kyat1 (124872317), 124873223.
L-Homocysteine <=> L-Methionine. 5-Methyltetrahydrofolate + L-Homocysteine <=> Tetrahydrofolate + L-Methionine (R00946, EC 2.1.1.13). Catalysed by 5-methyltetrahydrofolate--homocysteine methyltransferase: mtr (124875259).
Cob(II)yrinate a,c diamide <=> Adenosyl cobyrinate a,c diamide. 2 ATP + 2 Cob(II)yrinate a,c diamide + [Reduced NADPH---hemoprotein reductase] <=> 2 Triphosphate + 2 Adenosyl cobyrinate a,c diamide + [Oxidized NADPH---hemoprotein reductase] (R12184, EC 2.5.1.17). Catalysed by cob(I)alamin adenosyltransferase: mmab (124878591).
5-Carboxy-2-pentenoyl-CoA <=> (3S)-3-Hydroxyadipyl-CoA. 5-Carboxy-2-pentenoyl-CoA + H2O <=> (3S)-3-Hydroxyadipyl-CoA (R06942, EC 4.2.1.17). Catalysed by enoyl-CoA hydratase: echs1; enoyl-CoA hydratase / 3-hydroxyacyl-CoA dehydrogenase / 3,2-trans-enoyl-CoA isomerase: ehhadh; enoyl-CoA hydratase / long-chain 3-hydroxyacyl-CoA dehydrogenase: hadhab.
(3S)-3-Hydroxyadipyl-CoA <=> 3-Oxoadipyl-CoA. (3S)-3-Hydroxyadipyl-CoA + NAD+ <=> 3-Oxoadipyl-CoA + NADH + H+ (R06941, EC 1.1.1.35). Catalysed by 3-hydroxyacyl-CoA dehydrogenase: hadh; enoyl-CoA hydratase / 3-hydroxyacyl-CoA dehydrogenase / 3,2-trans-enoyl-CoA isomerase: ehhadh.
D-Fructose 6-phosphate <=> D-Mannose 6-phosphate. D-Mannose 6-phosphate <=> D-Fructose 6-phosphate (R00772, EC 5.3.1.8). Catalysed by mannose-6-phosphate isomerase: mpi (124855801).
Oxaloacetate <=> L-Aspartate. L-Aspartate + 2-Oxoglutarate <=> Oxaloacetate + L-Glutamate (R00355, EC 2.6.1.1). Catalysed by aspartate aminotransferase, cytoplasmic: got1, 124868514; aspartate aminotransferase, mitochondrial: 124867513.
Pyruvate <=> L-Alanine. L-Alanine + 2-Oxoglutarate <=> Pyruvate + L-Glutamate (R00258, EC 2.6.1.2). Catalysed by alanine transaminase: si:ch211-217a12.1 (124858015), gpt (124869867), 124870513, 124874492.
L-Glutamate <=> N-Acetyl-L-glutamate. Acetyl-CoA + L-Glutamate <=> CoA + N-Acetyl-L-glutamate (R00259, EC 2.3.1.1). Catalysed by N-acetylglutamate synthase: 124863735.
7,8-Dihydroneopterin 3'-triphosphate <=> 6-Carboxy-5,6,7,8-tetrahydropterin. 7,8-Dihydroneopterin 3'-triphosphate + H2O <=> 6-Carboxy-5,6,7,8-tetrahydropterin + Acetaldehyde + Triphosphate (R09959, EC 4.1.2.50). Catalysed by 6-pyruvoyltetrahydropterin/6-carboxytetrahydropterin synthase: pts.
Acetate <=> Acetyl-CoA. ATP + Acetate + CoA <=> AMP + Diphosphate + Acetyl-CoA (R00235, EC 6.2.1.1). Catalysed by acetyl-CoA synthetase: acss1 (124858782), acss2l (124869948), acss2 (124870953), 124882536.
L-Gulonate <=> L-Gulono-1,4-lactone. L-Gulono-1,4-lactone + H2O <=> L-Gulonate (R02933, EC 3.1.1.17). Catalysed by gluconolactonase: rgn (124861380).
2-Oxo-3-hydroxy-4-phosphobutanoate <=> O-Phospho-4-hydroxy-L-threonine. O-Phospho-4-hydroxy-L-threonine + 2-Oxoglutarate <=> 2-Oxo-3-hydroxy-4-phosphobutanoate + L-Glutamate (R05085, EC 2.6.1.52). Catalysed by phosphoserine aminotransferase: psat1.
Pyridoxine phosphate <=> Pyridoxal phosphate. Pyridoxine phosphate + Oxygen <=> Hydrogen peroxide + Pyridoxal phosphate (R00278, EC 1.4.3.5). Catalysed by pyridoxamine 5'-phosphate oxidase: pnpo (124875156).
Thiamin monophosphate <=> Thiamine. Thiamin monophosphate + H2O <=> Thiamine + Orthophosphate (R02135, EC 3.1.3.1, 3.1.3.2). Catalysed by alkaline phosphatase: alpl, alpi.1, alpi.2, alp3; low molecular weight phosphotyrosine protein phosphatase: acp1 (124881495).
Thiamine <=> Thiamin diphosphate. ATP + Thiamine <=> AMP + Thiamin diphosphate (R00619, EC 2.7.6.2). Catalysed by thiamine pyrophosphokinase: tpk1 (124857608).
L-Tryptophan <=> Tryptamine. L-Tryptophan <=> Tryptamine + CO2 (R00685, EC 4.1.1.105, 4.1.1.28). Catalysed by aromatic-L-amino-acid/L-tryptophan decarboxylase: ddc.
2-trans,6-trans-Farnesal <=> Farnesoic acid. 2-trans,6-trans-Farnesal + NAD+ + H2O <=> Farnesoic acid + NADH + H+ (R08146, EC 1.2.1.3). Catalysed by aldehyde dehydrogenase (NAD+): aldh16a1, 124866243, aldh3a2b, 124883747, 124883749.
L-Threonine <=> 2-Oxobutanoate. L-Threonine <=> 2-Oxobutanoate + Ammonia (R00996, EC 4.3.1.19). Catalysed by threonine dehydratase: 124858765; L-serine/L-threonine ammonia-lyase: 124877399, sdsl (124884957).
L-Cystathionine <=> L-Cysteine. L-Cystathionine + H2O <=> L-Cysteine + Ammonia + 2-Oxobutanoate (R01001, EC 4.4.1.1). Catalysed by cystathionine gamma-lyase: cth (124874405).
L-Tyrosine <=> Tyramine. L-Tyrosine <=> Tyramine + CO2 (R00736, EC 4.1.1.28). Catalysed by aromatic-L-amino-acid/L-tryptophan decarboxylase: ddc.
Ammonia <=> L-Glutamine. ATP + L-Glutamate + Ammonia <=> ADP + Orthophosphate + L-Glutamine (R00253, EC 6.3.1.2). Catalysed by glutamine synthetase: glula (124870521), 124872017, glulb (124873359).
(2R)-3-Sulfolactate <=> 3-Sulfopyruvate. (2R)-3-Sulfolactate + NAD+ <=> 3-Sulfopyruvate + NADH + H+ (R07136, EC 1.1.1.37). Catalysed by malate dehydrogenase: mdh1ab, 124868429; malate dehydrogenase: mdh2.
N-Acetylornithine <=> L-Ornithine. N-Acetylornithine + H2O <=> Acetate + L-Ornithine (R00669, EC 3.5.1.14). Catalysed by aminoacylase: 124856080.
L-Aspartate <=> beta-Alanine. L-Aspartate <=> beta-Alanine + CO2 (R00489, EC 4.1.1.11, 4.1.1.15). Catalysed by glutamate decarboxylase: gad2, 124870115, gad1a; sulfinoalanine decarboxylase / aspartate 1-decarboxylase: 124865642, csad (124869387).
Acetoacetate <=> (R)-3-Hydroxybutanoate. (R)-3-Hydroxybutanoate + NAD+ <=> Acetoacetate + NADH + H+ (R01361, EC 1.1.1.30). Catalysed by 3-hydroxybutyrate dehydrogenase: bdh1 (124857863).
L-Serine <=> Pyruvate. L-Serine <=> Pyruvate + Ammonia (R00220, EC 4.3.1.17, 4.3.1.19). Catalysed by threonine dehydratase: 124858765; L-serine/L-threonine ammonia-lyase: 124877399, sdsl.
Spermine <=> 3-Aminopropanal. Spermine + Oxygen + H2O <=> Spermidine + 3-Aminopropanal + Hydrogen peroxide (R09076, EC 1.5.3.16). Catalysed by spermine oxidase: smox (124868427).
3-Aminopropanal <=> beta-Alanine. 3-Aminopropanal + NAD+ + H2O <=> beta-Alanine + NADH + H+ (R00904, EC 1.2.1.3, 1.2.1.5). Catalysed by aldehyde dehydrogenase (NAD+): aldh16a1, 124866243, aldh3a2b, 124883747, 124883749; aldehyde dehydrogenase (NAD(P)+): 124862299, 124864331, aldh3b4 (124878589); aldehyde dehydrogenase family 9 member A1: aldh9a1b, aldh9a1a.1; aldehyde dehydrogenase family 7 member A1: aldh7a1.
dTDP-glucose <=> dTDP-4-oxo-6-deoxy-D-glucose. dTDP-glucose <=> dTDP-4-oxo-6-deoxy-D-glucose + H2O (R06513, EC 4.2.1.46). Catalysed by dTDP-glucose 4,6-dehydratase: 124861887.
N-Acetyl-alpha-D-galactosamine 1-phosphate <=> UDP-N-acetyl-D-galactosamine. UTP + N-Acetyl-alpha-D-galactosamine 1-phosphate <=> Diphosphate + UDP-N-acetyl-D-galactosamine (R10183, EC 2.7.7.83). Catalysed by UDP-N-acetylglucosamine/UDP-N-acetylgalactosamine diphosphorylase: uap1l1, uap1.
Glycerone <=> Glycerone phosphate. ATP + Glycerone <=> ADP + Glycerone phosphate (R01011, EC 2.7.1.29). Catalysed by triose/dihydroxyacetone kinase / FAD-AMP lyase (cyclizing): tkfc (124880052).
(S)-Malate <=> Pyruvate + CO2. (S)-Malate + NADP+ <=> Pyruvate + CO2 + NADPH + H+ (R00216, EC 1.1.1.40). Catalysed by malate dehydrogenase (oxaloacetate-decarboxylating)(NADP+): me1 (124864036), me3 (124871312).
Sulfate <=> Adenylyl sulfate. ATP + Sulfate <=> Diphosphate + Adenylyl sulfate (R00529, EC 2.7.7.4). Catalysed by 3'-phosphoadenosine 5'-phosphosulfate synthase: 124858596, papss1 (124869015).
Adenylyl sulfate <=> 3'-Phosphoadenylyl sulfate. ATP + Adenylyl sulfate <=> ADP + 3'-Phosphoadenylyl sulfate (R00509, EC 2.7.1.25). Catalysed by 3'-phosphoadenosine 5'-phosphosulfate synthase: 124858596, papss1.
2,5-Dioxopentanoate <=> 2-Oxoglutarate. 2,5-Dioxopentanoate + NADP+ + H2O <=> 2-Oxoglutarate + NADPH + H+ (R00264, EC 1.2.1.3). Catalysed by aldehyde dehydrogenase (NAD+): aldh16a1, 124866243, aldh3a2b, 124883747, 124883749.
Phenylpyruvate <=> L-Phenylalanine. L-Phenylalanine + 2-Oxoglutarate <=> Phenylpyruvate + L-Glutamate (R00694, EC 2.6.1.1, 2.6.1.5). Catalysed by tyrosine aminotransferase: tat; aspartate aminotransferase, cytoplasmic: got1, 124868514; aspartate aminotransferase, mitochondrial: 124867513.
L-Glutamate 5-semialdehyde <=> L-Glutamate. L-Glutamate 5-semialdehyde + NADP+ + H2O <=> L-Glutamate + NADPH + H+ (R13148, EC 1.2.1.88). Catalysed by 1-pyrroline-5-carboxylate dehydrogenase: aldh4a1 (124857358).
D-Mannose 6-phosphate <=> 3-Deoxy-D-glycero-D-galacto-non-2-ulopyranosonate 9-phosphate. Phosphoenolpyruvate + D-Mannose 6-phosphate + H2O <=> 3-Deoxy-D-glycero-D-galacto-non-2-ulopyranosonate 9-phosphate + Orthophosphate (R11439, EC 2.5.1.132). Catalysed by sialic acid synthase: 124868545, 124868562.
3-Deoxy-D-glycero-D-galacto-non-2-ulopyranosonate <=> CMP-3-deoxy-D-glycero-D-galacto-non-2-ulopyranosonate. CTP + 3-Deoxy-D-glycero-D-galacto-non-2-ulopyranosonate <=> Diphosphate + CMP-3-deoxy-D-glycero-D-galacto-non-2-ulopyranosonate (R11441, EC 2.7.7.92). Catalysed by N-acylneuraminate/3-deoxy-D-glycero-D-galacto-nononate cytidylyltransferase: 124880206, 124880382, 124880383, 124880384, 124880385, 124880456.
UDP-glucuronate <=> UDP-D-xylose. UDP-glucuronate <=> UDP-D-xylose + CO2 (R01384, EC 4.1.1.35). Catalysed by UDP-glucuronate decarboxylase: uxs1 (124871238).
N-Acetyl-D-glucosamine <=> N-Acetyl-D-glucosamine 6-phosphate. ATP + N-Acetyl-D-glucosamine <=> ADP + N-Acetyl-D-glucosamine 6-phosphate (R01201, EC 2.7.1.59). Catalysed by N-acetylglucosamine kinase: nagk (124880189).
L-Ornithine <=> Putrescine. L-Ornithine <=> Putrescine + CO2 (R00670, EC 4.1.1.17). Catalysed by ornithine decarboxylase: odc1 (124884895).
Lc3Cer <=> Paragloboside. UDP-D-galactose + Lc3Cer <=> UDP + Paragloboside (R05977, EC 2.4.1.275, 2.4.1.-). Catalysed by beta-1,4-galactosyltransferase 1: 124857899, 124857910, 124858162, 124858164, 124858166, 124858167, 124858187, b4galt1l, 124861147; beta-1,4-galactosyltransferase 2: b4galt2; beta-1,4-galactosyltransferase 3: si:dkey-199f5.8, b4galt3; beta-1,4-galactosyltransferase 4: b4galt4 (124876934).
Hexadecanoic acid <=> Palmitoyl-CoA. ATP + Hexadecanoic acid + CoA <=> AMP + Palmitoyl-CoA + Diphosphate (R01280, EC 6.2.1.3). Catalysed by long-chain-fatty-acid---CoA ligase: acsl4a (124860768), 124860806, acsl1a (124868158), acsl3b (124870262), acsl5 (124875728), acsl6 (124876630), acsl2 (124877516), acsl3a (124883849); long-chain-fatty-acid---CoA ligase: acsbg2 (124874500), 124877831.
Ubiquinone + NADH + H+ => Ubiquinol + NAD+. Ubiquinone + NADH + H+ + 4 H+ <=> Ubiquinol + NAD+ + 4 H+ (R11945, EC 7.1.1.2). Catalysed by NADH dehydrogenase (ubiquinone) Fe-S protein 1: 124861562, 124871256; NADH dehydrogenase (ubiquinone) Fe-S protein 2: ndufs2 (124880033); NADH dehydrogenase (ubiquinone) Fe-S protein 3: ndufs3 (124867462); NADH dehydrogenase (ubiquinone) Fe-S protein 7: ndufs7 (124873693); NADH dehydrogenase (ubiquinone) Fe-S protein 8: ndufs8b (124860025), ndufs8a (124867707); NADH dehydrogenase (ubiquinone) flavoprotein 1: ndufv1 (124879633); NADH dehydrogenase (ubiquinone) flavoprotein 2: ndufv2 (124869949).
Ubiquinone + Succinate <=> Ubiquinol + Fumarate (R13223, EC 1.3.5.1). Catalysed by succinate dehydrogenase (ubiquinone) flavoprotein subunit: sdha; succinate dehydrogenase (ubiquinone) iron-sulfur subunit: sdhb, 124873541.
D-Ribose 5-phosphate <=> 5-Phospho-alpha-D-ribose 1-diphosphate. ATP + D-Ribose 5-phosphate <=> AMP + 5-Phospho-alpha-D-ribose 1-diphosphate (R01049, EC 2.7.6.1). Catalysed by ribose-phosphate pyrophosphokinase: prps1b (124859805), 124861610.
(Glc)3 (GlcNAc)2 (Man)9 (PP-Dol)1 + Protein asparagine <=> Dolichyl diphosphate + (Glc)3 (GlcNAc)2 (Man)9 (Asn)1. Protein asparagine + G00008 <=> Dolichyl diphosphate + G00009 (R05976, EC 2.4.99.18). Catalysed by dolichyl-diphosphooligosaccharide---protein glycosyltransferase subunit 4: ost4 (124882435); dolichyl-diphosphooligosaccharide---protein glycosyltransferase: 124865264, stt3a (124876391), 124879941; dolichyl-diphosphooligosaccharide---protein glycosyltransferase subunit 1 (ribophorin I): rpn1 (124857494); dolichyl-diphosphooligosaccharide---protein glycosyltransferase subunit 2 (ribophorin II): rpn2 (124857246); dolichyl-diphosphooligosaccharide---protein glycosyltransferase subunit DAD1/OST2: dad1 (124869582); dolichyl-diphosphooligosaccharide---protein glycosyltransferase subunit DDOST/WBP1: ddost (124880687).
ADP + Orthophosphate <=> ATP + H2O. ATP + H2O <=> ADP + Orthophosphate (R00086, EC 3.6.1.15, 3.6.1.5, 3.6.1.-). Catalysed by adenosinetriphosphatase: entpd2b (124872016), 124877277; apyrase: entpd3 (124866395), entpd1 (124875038); nucleoside-triphosphatase: ntpcr (124859191).
Malonyl-[acyl-carrier protein] + Hexadecanoyl-[acp] <=> 3-Oxostearoyl-[acp]. Hexadecanoyl-[acp] + Malonyl-[acyl-carrier protein] <=> 3-Oxostearoyl-[acp] + Acyl-carrier protein + CO2 (R07762, EC 2.3.1.179, 2.3.1.199). Catalysed by 3-oxoacyl-[acyl-carrier-protein] synthase II: oxsm; elongation of very long chain fatty acids protein 6: 124858706, elovl6 (124860921), 124875783.
Octanoyl-[acp] <=> Octanoic acid. Octanoyl-[acp] + H2O <=> Acyl-carrier protein + Octanoic acid (R08157, EC 3.1.2.21). Catalysed by medium-chain acyl-[acyl-carrier-protein] hydrolase: olah.
Decanoyl-[acp] <=> Decanoic acid. Decanoyl-[acp] + H2O <=> Acyl-carrier protein + Decanoic acid (R08158, EC 3.1.2.21). Catalysed by medium-chain acyl-[acyl-carrier-protein] hydrolase: olah.
Tetradecanoyl-[acp] <=> Tetradecanoic acid. Tetradecanoyl-[acp] + H2O <=> Acyl-carrier protein + Tetradecanoic acid (R08159, EC 3.1.2.14). Catalysed by fatty acid synthase, animal type: fasn.
Hexadecanoyl-[acp] <=> Hexadecanoic acid. Hexadecanoyl-[acp] + H2O <=> Acyl-carrier protein + Hexadecanoic acid (R01706, EC 2.3.1.85). Catalysed by fatty acid synthase, animal type: fasn.
Hexadecanoic acid <=> Palmitoyl-CoA. Palmitoyl-CoA + H2O <=> CoA + Hexadecanoic acid (R01274, EC 3.1.2.2, 3.1.2.22). Catalysed by acyl-coenzyme A thioesterase 1/2/4: 124856707, 124869367, 124869528, 124869552, 124870403, 124870404, 124870435, 124882787; palmitoyl-protein thioesterase: 124865914, ppt2b (124879639), ppt1 (124879900); acyl-coenzyme A thioesterase 7: acot7 (124871268).
Palmitoyl-CoA + Retinol <=> CoA + Retinyl palmitate (R02367, EC 2.3.1.76). Catalysed by diacylglycerol O-acyltransferase 1: dgat1b, 124877928, dgat1a.
Links Retinyl palmitate and Hexadecanoic acid + Retinol. Retinyl palmitate + H2O <=> Retinol + Hexadecanoic acid (R02368, EC 3.1.1.-). Catalysed by patatin-like phospholipase domain-containing protein 4: pnpla4 (124861869).
Retinol <=> Retinal. Retinol + NAD+ <=> Retinal + NADH + H+ (R02124, EC 1.1.1.1, 1.1.1.105). Catalysed by S-(hydroxymethyl)glutathione dehydrogenase / alcohol dehydrogenase: 124859784, adh5 (124859785), 124884944, 124884994, 124885051; all-trans-retinol dehydrogenase (NAD+): 124870114; dehydrogenase/reductase SDR family member 7C: 124864609.
Retinal <=> beta-Carotene. beta-Carotene + Oxygen <=> 2 Retinal (R00032, EC 1.13.11.63). Catalysed by beta-carotene 15,15'-dioxygenase: bco1 (124858258), bco1l (124861460).
Retinal <=> Retinoate. Retinal + NAD+ + H2O <=> Retinoate + NADH + H+ (R02123, EC 1.2.1.36). Catalysed by retinal dehydrogenase: aldh1a3 (124866653), aldh1a2 (124867346).
Retinoate <=> all-trans-4-Hydroxyretinoic acid. Retinoate + [Reduced NADPH---hemoprotein reductase] + Oxygen <=> all-trans-4-Hydroxyretinoic acid + [Oxidized NADPH---hemoprotein reductase] + H2O (R08392, EC 1.14.14.1, 1.14.14.-). Catalysed by cytochrome P450 family 3 subfamily A: 124859475, 124868738, 124868739; cytochrome P450 family 26 subfamily A: cyp26a1 (124874802); cytochrome P450 family 26 subfamily B: cyp26b1 (124880541); cytochrome P450 family 26 subfamily C: cyp26c1 (124858903).
Retinal <=> Retinoate. Retinal + Oxygen + H2O <=> Retinoate + Hydrogen peroxide (R02125, EC 1.2.3.1). Catalysed by aldehyde oxidase: aox6 (124861890).
Links Retinol and Retinyl ester. Acyl-CoA + Retinol <=> CoA + Retinyl ester (R02366, EC 2.3.1.76). Catalysed by diacylglycerol O-acyltransferase 1: dgat1b, 124877928, dgat1a.
Links Retinyl ester and 11-cis-Retinol. Retinyl ester + H2O <=> 11-cis-Retinol + Fatty acid (R08388, EC 3.1.1.64). Catalysed by retinoid isomerohydrolase / lutein isomerase: rpe65a (124870182), 124873461.
11-cis-Retinol <=> 11-cis-Retinyl palmitate. Palmitoyl-CoA + 11-cis-Retinol <=> CoA + 11-cis-Retinyl palmitate (R08381, EC 2.3.1.76). Catalysed by diacylglycerol O-acyltransferase 1: dgat1b, 124877928, dgat1a.
11-cis-Retinol <=> 11-cis-Retinyl palmitate. Palmitoylphosphatidylcholine + 11-cis-Retinol <=> 11-cis-Retinyl palmitate + 2-Acyl-sn-glycero-3-phosphocholine (R08389, EC 2.3.1.135). Catalysed by phosphatidylcholine-retinol O-acyltransferase: 124867780, 124880260, 124881075.
Retinol <=> Retinal. Retinol + NADP+ <=> Retinal + NADPH + H+ (R08379, EC 1.1.1.300, 1.1.1.-). Catalysed by short-chain dehydrogenase/reductase 3: dhrs3b (124856614); dehydrogenase/reductase SDR family member 4: dhrs4 (124881219); retinol dehydrogenase 10: rdh20 (124856917), rdh10a (124858254); retinol dehydrogenase 12: rdh12 (124855253), rdh12l (124857737), si:dkey-73n8.3 (124858317), zgc:112332 (124858318), 124860947, crdhl (124865563), si:ch211-107o10.3 (124866886); retinol dehydrogenase 13: 124875196.
Links Retinol and Retinyl ester. Phosphatidylcholine + Retinol <=> 2-Acyl-sn-glycero-3-phosphocholine + Retinyl ester (R08387, EC 2.3.1.135). Catalysed by phosphatidylcholine-retinol O-acyltransferase: 124867780, 124880260, 124881075.
CoA <=> Acyl-carrier protein. CoA + Apo-[acyl-carrier protein] <=> Adenosine 3',5'-bisphosphate + Acyl-carrier protein (R01625, EC 2.7.8.-). Catalysed by 4'-phosphopantetheinyl transferase: aasdhppt (124883486).
Pantetheine 4'-phosphate <=> Dephospho-CoA. Dephospho-CoA + H2O <=> Pantetheine 4'-phosphate + AMP (R03036, EC 3.6.1.9). Catalysed by ectonucleotide pyrophosphatase/phosphodiesterase family member 1/3: 124879231, enpp1 (124881866).
Acetyl-CoA <=> Malonyl-CoA. Malonyl-CoA <=> Acetyl-CoA + CO2 (R00233, EC 4.1.1.9). Catalysed by malonyl-CoA decarboxylase: mlycd (124860342).
Malonyl-CoA <=> Very-long-chain 3-oxoacyl-CoA. Very-long-chain acyl-CoA + Malonyl-CoA <=> Very-long-chain 3-oxoacyl-CoA + CO2 + CoA (R10825, EC 2.3.1.199). Catalysed by elongation of very long chain fatty acids protein 6: 124858706, elovl6, 124875783; elongation of very long chain fatty acids protein 5: elovl5 (124858684); elongation of very long chain fatty acids protein 1: elovl1a (124869510), elovl1b (124873437); elongation of very long chain fatty acids protein 4: elovl4a (124866115), elovl8a (124869435), elovl8b (124874031), 124882353; elongation of very long chain fatty acids protein 7: elovl7a (124878476).
Acetoacetyl-CoA <=> Acetoacetate. Succinyl-CoA + Acetoacetate <=> Succinate + Acetoacetyl-CoA (R00410, EC 2.8.3.5). Catalysed by 3-oxoacid CoA-transferase: oxct1a (124877718).
Acetoacetyl-CoA <=> Acetoacetate. ATP + Acetoacetate + CoA <=> AMP + Diphosphate + Acetoacetyl-CoA (R01357, EC 6.2.1.16). Catalysed by acetoacetyl-CoA synthetase: aacs (124878418).
Cholesterol <=> Cholesterol sulfate. Cholesterol + 3'-Phosphoadenylyl sulfate <=> Cholesterol sulfate + Adenosine 3',5'-bisphosphate (R08977, EC 2.8.2.2). Catalysed by alcohol sulfotransferase: sult2st3 (124865332), 124874895.
Cholesterol <=> 7-Dehydrocholesterol. Cholesterol + Oxygen + NADH + H+ <=> 7-Dehydrocholesterol + NAD+ + 2 H2O (R11007, EC 1.14.19.21). Catalysed by cholesterol 7-desaturase: zgc:92275 (124873052).
Cholesterol <=> 7-Dehydrocholesterol. Cholesterol + Oxygen + NADPH + H+ <=> 7-Dehydrocholesterol + NADP+ + 2 H2O (R11008, EC 1.14.19.21). Catalysed by cholesterol 7-desaturase: zgc:92275.

This pathway is Metabolic pathways - Girardinichthys multiradiatus (darkedged splitfin).
KEGG pathway gmu01100
